Path2Models BMID000000140499: Tryptophan metabolism (part 10 of 20)
Organism: Bacillus cereus (strain AH820)
25 reactions and 5739 genes.
The model assigns no subsystems; reactions are grouped by the KEGG pathway of their KEGG reaction, so a group may be only a fragment of its pathway. Arrows are two-way because the pipeline did not curate directions.

(continued) or MetaCyc_GHSL_1385_MONOMER_5403 or MetaCyc_GHSL_1385_MONOMER_5404 or MetaCyc_GHSL_1385_MONOMER_5405 or MetaCyc_GHSL_1385_MONOMER_5406 or MetaCyc_GHSL_1385_MONOMER_5407 or MetaCyc_GHSL_1385_MONOMER_5408 or MetaCyc_GHSL_1385_MONOMER_5409 or MetaCyc_GHSL_1385_MONOMER_5410 or MetaCyc_GHSL_1385_MONOMER_5411 or MetaCyc_GHSL_1385_MONOMER_5412 or MetaCyc_GHSL_1385_MONOMER_5413 or MetaCyc_GHSL_1385_MONOMER_5414 or MetaCyc_GHSL_1385_MONOMER_5415 or MetaCyc_GHSL_1385_MONOMER_5416 or MetaCyc_GHSL_1385_MONOMER_5417 or MetaCyc_GHSL_1385_MONOMER_5418 or MetaCyc_GHSL_1385_MONOMER_5419 or MetaCyc_GHSL_1385_MONOMER_5420 or MetaCyc_GHSL_1385_MONOMER_5421 or MetaCyc_GHSL_1385_MONOMER_5422 or MetaCyc_GHSL_1385_MONOMER_5423 or MetaCyc_GHSL_1385_MONOMER_5424 or MetaCyc_GHSL_1385_MONOMER_5425 or MetaCyc_GHSL_1385_MONOMER_5426 or MetaCyc_GHSL_1385_MONOMER_5427 or MetaCyc_GHSL_1385_MONOMER_5428 or MetaCyc_GHSL_1385_MONOMER_5429 or MetaCyc_GHSL_1385_MONOMER_5430 or MetaCyc_GHSL_1385_MONOMER_5431 or MetaCyc_GHSL_1385_MONOMER_5432 or MetaCyc_GHSL_1385_MONOMER_5433 or MetaCyc_GHSL_1385_MONOMER_5434 or MetaCyc_GHSL_1385_MONOMER_5435 or MetaCyc_GHSL_1385_MONOMER_5436 or MetaCyc_GHSL_1385_MONOMER_5437 or MetaCyc_GHSL_1385_MONOMER_5438 or MetaCyc_GHSL_1385_MONOMER_5439 or MetaCyc_GHSL_1385_MONOMER_5440 or MetaCyc_GHSL_1385_MONOMER_5441 or MetaCyc_GHSL_1385_MONOMER_5442 or MetaCyc_GHSL_1385_MONOMER_5443 or MetaCyc_GHSL_1385_MONOMER_5444 or MetaCyc_GHSL_1385_MONOMER_5445 or MetaCyc_GHSL_1385_MONOMER_5446 or MetaCyc_GHSL_1385_MONOMER_5447 or MetaCyc_GHSL_1385_MONOMER_5448 or MetaCyc_GHSL_1385_MONOMER_5449 or MetaCyc_GHSL_1385_MONOMER_5450 or MetaCyc_GHSL_1385_MONOMER_5451 or MetaCyc_GHSL_1385_MONOMER_5452 or MetaCyc_GHSL_1385_MONOMER_5453 or MetaCyc_GHSL_1385_MONOMER_5454 or MetaCyc_GHSL_1385_MONOMER_5455 or MetaCyc_GHSL_1385_MONOMER_5456 or MetaCyc_GHSL_1385_MONOMER_5457 or MetaCyc_GHSL_1385_MONOMER_5458 or MetaCyc_GHSL_1385_MONOMER_5459 or MetaCyc_GHSL_1385_MONOMER_5460 or MetaCyc_GHSL_1385_MONOMER_5461 or MetaCyc_GHSL_1385_MONOMER_5462 or MetaCyc_GHSL_1385_MONOMER_5463 or MetaCyc_GHSL_1385_MONOMER_5464 or MetaCyc_GHSL_1385_MONOMER_5465 or MetaCyc_GHSL_1385_MONOMER_5466 or MetaCyc_GHSL_1385_MONOMER_5467 or MetaCyc_GHSL_1385_MONOMER_5468 or MetaCyc_GHSL_1385_MONOMER_5469 or MetaCyc_GHSL_1385_MONOMER_5470 or MetaCyc_GHSL_1385_MONOMER_5471 or MetaCyc_GHSL_1385_MONOMER_5472 or MetaCyc_GHSL_1385_MONOMER_5473 or MetaCyc_GHSL_1385_MONOMER_5474 or MetaCyc_GHSL_1385_MONOMER_5475 or MetaCyc_GHSL_1385_MONOMER_5476 or MetaCyc_GHSL_1385_MONOMER_5477 or MetaCyc_GHSL_1385_MONOMER_5478 or MetaCyc_GHSL_1385_MONOMER_5479 or MetaCyc_GHSL_1385_MONOMER_5480 or MetaCyc_GHSL_1385_MONOMER_5481 or MetaCyc_GHSL_1385_MONOMER_5482 or MetaCyc_GHSL_1385_MONOMER_5483 or MetaCyc_GHSL_1385_MONOMER_5484 or MetaCyc_GHSL_1385_MONOMER_5485 or MetaCyc_GHSL_1385_MONOMER_5486 or MetaCyc_GHSL_1385_MONOMER_5487 or MetaCyc_GHSL_1385_MONOMER_5488 or MetaCyc_GHSL_1385_MONOMER_5489 or MetaCyc_GHSL_1385_MONOMER_5490 or MetaCyc_GHSL_1385_MONOMER_5491 or MetaCyc_GHSL_1385_MONOMER_5492 or MetaCyc_GHSL_1385_MONOMER_5493 or MetaCyc_GHSL_1385_MONOMER_5494 or MetaCyc_GHSL_1385_MONOMER_5495 or MetaCyc_GHSL_1385_MONOMER_5496 or MetaCyc_GHSL_1385_MONOMER_5497 or MetaCyc_GHSL_1385_MONOMER_5498 or MetaCyc_GHSL_1385_MONOMER_5499 or MetaCyc_GHSL_1385_MONOMER_5500 or MetaCyc_GHSL_1385_MONOMER_5501 or MetaCyc_GHSL_1385_MONOMER_5502 or MetaCyc_GHSL_1385_MONOMER_5503 or MetaCyc_GHSL_1385_MONOMER_5504 or MetaCyc_GHSL_1385_MONOMER_5505 or MetaCyc_GHSL_1385_MONOMER_5506 or MetaCyc_GHSL_1385_MONOMER_5507 or MetaCyc_GHSL_1385_MONOMER_5508 or MetaCyc_GHSL_1385_MONOMER_5509 or MetaCyc_GHSL_1385_MONOMER_5510 or MetaCyc_GHSL_1385_MONOMER_5511 or MetaCyc_GHSL_1385_MONOMER_5512 or MetaCyc_GHSL_1385_MONOMER_5513 or MetaCyc_GHSL_1385_MONOMER_5514 or MetaCyc_GHSL_1385_MONOMER_5515 or MetaCyc_GHSL_1385_MONOMER_5516 or MetaCyc_GHSL_1385_MONOMER_5517 or MetaCyc_GHSL_1385_MONOMER_5518 or MetaCyc_GHSL_1385_MONOMER_5519 or MetaCyc_GHSL_1385_MONOMER_5520 or MetaCyc_GHSL_1385_MONOMER_5521 or MetaCyc_GHSL_1385_MONOMER_5522 or MetaCyc_GHSL_1385_MONOMER_5523 or MetaCyc_GHSL_1385_MONOMER_5524 or MetaCyc_GHSL_1385_MONOMER_5525 or MetaCyc_GHSL_1385_MONOMER_5526 or MetaCyc_GHSL_1385_MONOMER_5527 or MetaCyc_GHSL_1385_MONOMER_5528 or MetaCyc_GHSL_1385_MONOMER_5529 or MetaCyc_GHSL_1385_MONOMER_5530 or MetaCyc_GHSL_1385_MONOMER_5531 or MetaCyc_GHSL_1385_MONOMER_5532 or MetaCyc_GHSL_1385_MONOMER_5533 or MetaCyc_GHSL_1385_MONOMER_5534 or MetaCyc_GHSL_1385_MONOMER_5535 or MetaCyc_GHSL_1385_MONOMER_5536 or MetaCyc_GHSL_1385_MONOMER_5537 or MetaCyc_GHSL_1385_MONOMER_5538 or MetaCyc_GHSL_1385_MONOMER_5539 or MetaCyc_GHSL_1385_MONOMER_5540 or MetaCyc_GHSL_1385_MONOMER_5541 or MetaCyc_GHSL_1385_MONOMER_5542 or MetaCyc_GHSL_1385_MONOMER_5543 or MetaCyc_GHSL_1385_MONOMER_5544 or MetaCyc_GHSL_1385_MONOMER_5545 or MetaCyc_GHSL_1385_MONOMER_5546 or MetaCyc_GHSL_1385_MONOMER_5547 or MetaCyc_GHSL_1385_MONOMER_5548 or MetaCyc_GHSL_1385_MONOMER_5549 or MetaCyc_GHSL_1385_MONOMER_5550 or MetaCyc_GHSL_1385_MONOMER_5551 or MetaCyc_GHSL_1385_MONOMER_5552 or MetaCyc_GHSL_1385_MONOMER_5553 or MetaCyc_GHSL_1385_MONOMER_5554 or MetaCyc_GHSL_1385_MONOMER_5555 or MetaCyc_GHSL_1385_MONOMER_5556 or MetaCyc_GHSL_1385_MONOMER_5557 or MetaCyc_GHSL_1385_MONOMER_5558 or MetaCyc_GHSL_1385_MONOMER_5559 or MetaCyc_GHSL_1385_MONOMER_5560 or MetaCyc_GHSL_1385_MONOMER_5561 or MetaCyc_GHSL_1385_MONOMER_5562 or MetaCyc_GHSL_1385_MONOMER_5563 or MetaCyc_GHSL_1385_MONOMER_5564 or MetaCyc_GHSL_1385_MONOMER_5565 or MetaCyc_GHSL_1385_MONOMER_5566 or MetaCyc_GHSL_1385_MONOMER_5567 or MetaCyc_GHSL_1385_MONOMER_5568 or MetaCyc_GHSL_1385_MONOMER_5569 or MetaCyc_GHSL_1385_MONOMER_5570 or MetaCyc_GHSL_1385_MONOMER_5571 or MetaCyc_GHSL_1385_MONOMER_5572 or MetaCyc_GHSL_1385_MONOMER_5573 or MetaCyc_GHSL_1385_MONOMER_5574 or MetaCyc_GHSL_1385_MONOMER_5575 or MetaCyc_GHSL_1385_MONOMER_5576 or MetaCyc_GHSL_1385_MONOMER_5577 or MetaCyc_GHSL_1385_MONOMER_5578 or MetaCyc_GHSL_1385_MONOMER_5579 or MetaCyc_GHSL_1385_MONOMER_5580 or MetaCyc_GHSL_1385_MONOMER_5581 or MetaCyc_GHSL_1385_MONOMER_5582 or MetaCyc_GHSL_1385_MONOMER_5583 or MetaCyc_GHSL_1385_MONOMER_5584 or MetaCyc_GHSL_1385_MONOMER_5585 or MetaCyc_GHSL_1385_MONOMER_5586 or MetaCyc_GHSL_1385_MONOMER_5587 or MetaCyc_GHSL_1385_MONOMER_5588 or MetaCyc_GHSL_1385_MONOMER_5589 or MetaCyc_GHSL_1385_MONOMER_5590 or MetaCyc_GHSL_1385_MONOMER_5591 or MetaCyc_GHSL_1385_MONOMER_5592 or MetaCyc_GHSL_1385_MONOMER_5593 or MetaCyc_GHSL_1385_MONOMER_5594 or MetaCyc_GHSL_1385_MONOMER_5595 or MetaCyc_GHSL_1385_MONOMER_5596 or MetaCyc_GHSL_1385_MONOMER_5597 or MetaCyc_GHSL_1385_MONOMER_5598 or MetaCyc_GHSL_1385_MONOMER_5599 or MetaCyc_GHSL_1385_MONOMER_5600 or MetaCyc_GHSL_1385_MONOMER_5601 or MetaCyc_GHSL_1385_MONOMER_5602 or MetaCyc_GHSL_1385_MONOMER_5603 or MetaCyc_GHSL_1385_MONOMER_5604 or MetaCyc_GHSL_1385_MONOMER_5605 or MetaCyc_GHSL_1385_MONOMER_5606 or MetaCyc_GHSL_1385_MONOMER_5607 or MetaCyc_GHSL_1385_MONOMER_5608 or MetaCyc_GHSL_1385_MONOMER_5609 or MetaCyc_GHSL_1385_MONOMER_5610 or MetaCyc_GHSL_1385_MONOMER_5611 or MetaCyc_GHSL_1385_MONOMER_5612 or MetaCyc_GHSL_1385_MONOMER_5613 or MetaCyc_GHSL_1385_MONOMER_5614 or MetaCyc_GHSL_1385_MONOMER_5615 or MetaCyc_GHSL_1385_MONOMER_5616 or MetaCyc_GHSL_1385_MONOMER_5617 or MetaCyc_GHSL_1385_MONOMER_5618 or MetaCyc_GHSL_1385_MONOMER_5619 or MetaCyc_GHSL_1385_MONOMER_5620 or MetaCyc_GHSL_1385_MONOMER_5621 or MetaCyc_GHSL_1385_MONOMER_5622 or MetaCyc_GHSL_1385_MONOMER_5623 or MetaCyc_GHSL_1385_MONOMER_5624 or MetaCyc_GHSL_1385_MONOMER_5625 or MetaCyc_GHSL_1385_MONOMER_5626 or MetaCyc_GHSL_1385_MONOMER_5627 or MetaCyc_GHSL_1385_MONOMER_5628 or MetaCyc_GHSL_1385_MONOMER_5629 or MetaCyc_GHSL_1385_MONOMER_5630 or MetaCyc_GHSL_1385_MONOMER_5631 or MetaCyc_GHSL_1385_MONOMER_5632 or MetaCyc_GHSL_1385_MONOMER_5633 or MetaCyc_GHSL_1385_MONOMER_5634 or MetaCyc_GHSL_1385_MONOMER_5635 or MetaCyc_GHSL_1385_MONOMER_5636 or MetaCyc_GHSL_1385_MONOMER_5637 or MetaCyc_GHSL_1385_MONOMER_5638 or MetaCyc_GHSL_1385_MONOMER_5639 or MetaCyc_GHSL_1385_MONOMER_5640 or MetaCyc_GHSL_1385_MONOMER_5641 or MetaCyc_GHSL_1385_MONOMER_5642 or MetaCyc_GHSL_1385_MONOMER_5643 or MetaCyc_GHSL_1385_MONOMER_5644 or MetaCyc_GHSL_1385_MONOMER_5645 or MetaCyc_GHSL_1385_MONOMER_5646 or MetaCyc_GHSL_1385_MONOMER_5647 or MetaCyc_GHSL_1385_MONOMER_5648 or MetaCyc_GHSL_1385_MONOMER_5649 or MetaCyc_GHSL_1385_MONOMER_5650 or MetaCyc_GHSL_1385_MONOMER_5651 or MetaCyc_GHSL_1385_MONOMER_5652 or MetaCyc_GHSL_1385_MONOMER_5653 or MetaCyc_GHSL_1385_MONOMER_5654 or MetaCyc_GHSL_1385_MONOMER_5655 or MetaCyc_GHSL_1385_MONOMER_5656 or MetaCyc_GHSL_1385_MONOMER_5657 or MetaCyc_GHSL_1385_MONOMER_5658 or MetaCyc_GHSL_1385_MONOMER_5659 or MetaCyc_GHSL_1385_MONOMER_5660 or MetaCyc_GHSL_1385_MONOMER_5661 or MetaCyc_GHSL_1385_MONOMER_5662 or MetaCyc_GHSL_1385_MONOMER_5663 or MetaCyc_GHSL_1385_MONOMER_5664 or MetaCyc_GHSL_1385_MONOMER_5665 or MetaCyc_GHSL_1385_MONOMER_5666 or MetaCyc_GHSL_1385_MONOMER_5667 or MetaCyc_GHSL_1385_MONOMER_5668 or MetaCyc_GHSL_1385_MONOMER_5669 or MetaCyc_GHSL_1385_MONOMER_5670 or MetaCyc_GHSL_1385_MONOMER_5671 or MetaCyc_GHSL_1385_MONOMER_5672 or MetaCyc_GHSL_1385_MONOMER_5673 or MetaCyc_GHSL_1385_MONOMER_5674 or MetaCyc_GHSL_1385_MONOMER_5675 or MetaCyc_GHSL_1385_MONOMER_5676 or MetaCyc_GHSL_1385_MONOMER_5677 or MetaCyc_GHSL_1385_MONOMER_5678 or MetaCyc_GHSL_1385_MONOMER_5679 or MetaCyc_GHSL_1385_MONOMER_5680 or MetaCyc_GHSL_1385_MONOMER_5681 or MetaCyc_GHSL_1385_MONOMER_5682 or MetaCyc_GHSL_1385_MONOMER_5683 or MetaCyc_GHSL_1385_MONOMER_5684 or MetaCyc_GHSL_1385_MONOMER_5685 or MetaCyc_GHSL_1385_MONOMER_5686 or MetaCyc_GHSL_1385_MONOMER_5687 or MetaCyc_GHSL_1385_MONOMER_5688 or MetaCyc_GHSL_1385_MONOMER_5689 or MetaCyc_GHSL_1385_MONOMER_5690 or MetaCyc_GHSL_1385_MONOMER_5691 or MetaCyc_GHSL_1385_MONOMER_5692 or MetaCyc_GHSL_1385_MONOMER_5693 or MetaCyc_GHSL_1385_MONOMER_5694 or MetaCyc_GHSL_1385_MONOMER_5695 or MetaCyc_GHSL_1385_MONOMER_5696 or MetaCyc_GHSL_1385_MONOMER_5697 or MetaCyc_GHSL_1385_MONOMER_5698 or MetaCyc_GHSL_1385_MONOMER_5699 or MetaCyc_GHSL_1385_MONOMER_5700 or MetaCyc_GHSL_1385_MONOMER_5701 or MetaCyc_GHSL_1385_MONOMER_5702 or MetaCyc_GHSL_1385_MONOMER_5703 or MetaCyc_GHSL_1385_MONOMER_5704 or MetaCyc_GHSL_1385_MONOMER_5705 or MetaCyc_GHSL_1385_MONOMER_5706 or MetaCyc_GHSL_1385_MONOMER_5707 or MetaCyc_GHSL_1385_MONOMER_5708 or MetaCyc_GHSL_1385_MONOMER_5709 or MetaCyc_GHSL_1385_MONOMER_5710 or MetaCyc_GHSL_1385_MONOMER_5711 or MetaCyc_GHSL_1385_MONOMER_5712 or MetaCyc_GHSL_1385_MONOMER_5713 or MetaCyc_GHSL_1385_MONOMER_5714 or MetaCyc_GHSL_1385_MONOMER_5715 or MetaCyc_GHSL_1385_MONOMER_5716 or MetaCyc_GHSL_1385_MONOMER_5717 or MetaCyc_GHSL_1385_MONOMER_5718 or MetaCyc_GHSL_1385_MONOMER_5719 or MetaCyc_GHSL_1385_MONOMER_5720 or MetaCyc_GHSL_1385_MONOMER_5721 or MetaCyc_GHSL_1385_MONOMER_5722 or MetaCyc_GHSL_1385_MONOMER_5723 or MetaCyc_GHSL_1385_MONOMER_5724 or MetaCyc_GHSL_1385_MONOMER_5725 or MetaCyc_GHSL_1385_MONOMER_5726 or MetaCyc_GHSL_1385_MONOMER_5727 or MetaCyc_GHSL_1385_MONOMER_5728 or MetaCyc_GHSL_1385_MONOMER_5729 or MetaCyc_GHSL_1385_MONOMER_5730 or MetaCyc_GHSL_1385_MONOMER_5731 or MetaCyc_GHSL_1385_MONOMER_5732 or MetaCyc_GHSL_1385_MONOMER_5733 or MetaCyc_GHSL_1385_MONOMER_5734 or MetaCyc_GHSL_1385_MONOMER_5735 or MetaCyc_GHSL_1385_MONOMER_5736 or MetaCyc_GHSL_1385_MONOMER_5737 or MetaCyc_GHSL_1385_MONOMER_5738 or MetaCyc_GHSL_1385_MONOMER_5739 or MetaCyc_GHSL_1385_MONOMER_5740 or MetaCyc_GHSL_1385_MONOMER_5741 or MetaCyc_GHSL_1385_MONOMER_5742 or MetaCyc_GHSL_1385_MONOMER_5743 or MetaCyc_GHSL_1385_MONOMER_5744 or MetaCyc_GHSL_1385_MONOMER_5745 or MetaCyc_GHSL_1385_MONOMER_5746 or MetaCyc_GHSL_1385_MONOMER_5747 or MetaCyc_GHSL_1385_MONOMER_5748 or MetaCyc_GHSL_1385_MONOMER_5749 or MetaCyc_GHSL_1385_MONOMER_5750 or MetaCyc_GHSL_1385_MONOMER_5751 or MetaCyc_GHSL_1385_MONOMER_5752 or MetaCyc_GHSL_1385_MONOMER_5753 or MetaCyc_GHSL_1385_MONOMER_5754 or MetaCyc_GHSL_1385_MONOMER_5755 or MetaCyc_GHSL_1385_MONOMER_5756 or MetaCyc_GHSL_1385_MONOMER_5757 or MetaCyc_GHSL_1385_MONOMER_5758 or MetaCyc_GHSL_1385_MONOMER_5759 or MetaCyc_GHSL_1385_MONOMER_5760 or MetaCyc_GHSL_1385_MONOMER_5761 or MetaCyc_GHSL_1385_MONOMER_5762 or MetaCyc_GHSL_1385_MONOMER_5763 or MetaCyc_GHSL_1385_MONOMER_5764 or MetaCyc_GHSL_1385_MONOMER_5765 or MetaCyc_GHSL_1385_MONOMER_5766 or MetaCyc_GHSL_1385_MONOMER_5767 or MetaCyc_GHSL_1385_MONOMER_5768 or MetaCyc_GHSL_1385_MONOMER_5769 or MetaCyc_GHSL_1385_MONOMER_5770 or MetaCyc_GHSL_1385_MONOMER_5771 or MetaCyc_GHSL_1385_MONOMER_5772 or MetaCyc_GHSL_1385_MONOMER_5773 or MetaCyc_GHSL_1385_MONOMER_5774 or MetaCyc_GHSL_1385_MONOMER_5775 or MetaCyc_GHSL_1385_MONOMER_5776 or MetaCyc_GHSL_1385_MONOMER_5777 or MetaCyc_GHSL_1385_MONOMER_5778 or MetaCyc_GHSL_1385_MONOMER_5779 or MetaCyc_GHSL_1385_MONOMER_5780 or MetaCyc_GHSL_1385_MONOMER_5781 or MetaCyc_GHSL_1385_MONOMER_5782 or MetaCyc_GHSL_1385_MONOMER_5783 or MetaCyc_GHSL_1385_MONOMER_5784 or MetaCyc_GHSL_1385_MONOMER_5785 or MetaCyc_GHSL_1385_MONOMER_5786 or MetaCyc_GHSL_1385_MONOMER_5787 or MetaCyc_GHSL_1385_MONOMER_5788 or MetaCyc_GHSL_1385_MONOMER_5789 or MetaCyc_GHSL_1385_MONOMER_5790 or MetaCyc_GHSL_1385_MONOMER_5791 or MetaCyc_GHSL_1385_MONOMER_5792 or MetaCyc_GHSL_1385_MONOMER_5793 or MetaCyc_GHSL_1385_MONOMER_5794 or MetaCyc_GHSL_1385_MONOMER_5795 or MetaCyc_GHSL_1385_MONOMER_5796 or MetaCyc_GHSL_1385_MONOMER_5797 or MetaCyc_GHSL_1385_MONOMER_5798 or MetaCyc_GHSL_2850_MONOMER or MetaCyc_GHSL_3575_MONOMER.
- H2O + indole-3-acetamide <-> NH4(+) + indole-3-acetate in the intracellular. Indole-3-acetamide amidohydrolase (EC 3.5.1.4), encoded by BCAH820_1957 or BCAH820_2103 or BCAH820_2613 or MetaCyc_GHSL_1971_MONOMER or MetaCyc_GHSL_2116_MONOMER.
- H2O + 5-hydroxykynurenamine + dioxygen <-> NH4(+) + H2O + hydrogen peroxide + quinoline-4,6-diol in the intracellular. 5-Hydroxykynurenamine:oxygen oxidoreductase(deaminating)(flavin-containing) (EC 1.4.3.4), encoded by BCAH820_1960 or BCAH820_2053.
- dioxygen + 3-Hydroxykynurenamine <-> NH4(+) + hydrogen peroxide + quinoline-4,8-diol in the intracellular. 3-Hydroxykynurenamine:oxygen oxidoreductase(deaminating)(flavin-containing) (EC 1.4.3.4), encoded by BCAH820_1960 or BCAH820_2053.
- H(+) + H2O + serotonin + dioxygen <-> H(+) + (5-hydroxyindol-3-yl)acetaldehyde + NH4(+) + hydrogen peroxide in the intracellular. 5-Hydroxytryptamine:oxygen oxidoreductase(deaminating)(flavin-containing) (EC 1.4.3.21, 1.4.3.22, 1.4.3.4), encoded by BCAH820_1960 or BCAH820_2053 or MetaCyc_GHSL_1974_MONOMER or MetaCyc_GHSL_2066_MONOMER.